Cyanoamino acid metabolism - Geobacillus thermoleovorans CCB_US3_UF5
KEGG pathway gte00460
Organism: Geobacillus thermoleovorans CCB_US3_UF5 (Prokaryotes > Bacteria > Bacilli > Geobacillus)
The steps and any description are KEGG's general ones. This genome's genes are matched to them by orthology.
Only part of this genome's gene assignments is listed here.
Class: Metabolism > Metabolism of other amino acids

Reactions
- Glycine <=> L-Serine. 5,10-Methylenetetrahydrofolate + Glycine + H2O <=> Tetrahydrofolate + L-Serine (R00945, EC 2.1.2.1). Catalysed by glycine hydroxymethyltransferase: GTCCBUS3UF5_37810.
